Organism: Mesorhizobium loti MAFF303099
Category: Metabolite Pathway / Metabolic
Propagated by homology from SMP0001001

Summary
The biosynthesis of shikimate starts with D-Erythrose-4-phosphate getting transformed into 3-deoxy-D-arabino-heptulosonate-7-phosphate through a phospho-2-dehydro-3-deoxyheptonate aldolase. This is followed by a 3-dehydroquinate synthase converting the 3-deoxy-D-arabino-heptulosonate-7-phosphate into a 3-dehydroquinate which in turn is conveted to 3-dehydroshikimate through a 3-dehydroquinate dehydratase. A this point 3-dehydroshikimate can be turned into Shikimic acid through 2 different reactions involving an NADPH driven Quinate/shikimate dehydrogenase or a NADPH driven shikimate dehydrogenase 2. Shikimate can also be transported through a shikimate:H+ symporter.

Pathway: Secondary Metabolites: Shikimate Pathway (SMP0465221)